One subsystem of Model Exported from COBRA Toolbox (emilpaulitz/PCM), a genome-scale metabolic model of an organism or community that the file does not name: 3 reactions and 1 gene.

- alpha-Ketoglutarate, 2-Oxoglutarate + L-Leucine <=> Glutamate + 4-Methyl-2-oxopentanoate in the chloroplast. L-Leucine:2-oxoglutarate aminotransferase (EC 2.6.1.42), encoded by ATTsu_0_3G45470. Rhea 18321, 18322; KEGG R01090; MetaNetX MNXR192685.
- alpha-Ketoglutarate, 2-Oxoglutarate + L-Valine <=> Glutamate + 3-Methyl-2-oxobutanoate in the chloroplast. L-Valine:2-oxoglutarate aminotransferase (EC 2.6.1.42), encoded by ATTsu_0_3G45470. Rhea 24813, 24814; KEGG R01214; MetaNetX MNXR96230.
- alpha-Ketoglutarate, 2-Oxoglutarate + H+, proton + L-Isoleucine <=> Glutamate + (S)-3-Methyl-2-oxopentanoic acid in the chloroplast. L-Isoleucine:2-oxoglutarate aminotransferase (EC 2.6.1.42), encoded by ATTsu_0_3G45470. Rhea 24801, 24802; KEGG R02199; MetaNetX MNXR198610.

Subsystem: Glucosinolate biosynthesis